gapseq_com (YunliEricHsieh/IMIC): pyruvate fermentation to (R)-acetoin I
Organism: an organism or community that the file does not name
9 reactions and 13 genes.
The model file names no subsystems; reactions are grouped by the subsystem or pathway that their identifiers have in BiGG, VMH, KEGG or MetaCyc, so a group may be only a fragment of its pathway.

reaction | equation | compartment | EC | gene rule | PMID
pyruvate:pyruvate acetaldehydetransferase (decarboxylating) | H+-c0 + 2 Pyruvate-c0 -> ALCTT-c0 + CO2-c0 | c 8 | - | HLX50_21090 | -
2-Acetolactate pyruvate-lyase (carboxylating) | ALCTT-c0 + TPP-c0 -> 2-Hydroxyethyl-ThPP-c0 + Pyruvate-c0 | c 8 | - | HLX50_09245 | -
(S)-2-Aceto-2-hydroxybutanoate pyruvate-lyase (carboxylating) | 2-Oxobutyrate-c0 + 2-Hydroxyethyl-ThPP-c0 -> TPP-c0 + 2-Aceto-2-hydroxybutanoate-c0 | c 8 | - | HLX50_05355 or HLX50_09775 or HLX50_10420 or HLX50_18945 or HLX50_19225 | -
pyruvate:thiamin diphosphate acetaldehydetransferase (decarboxylating) | H+-c0 + Pyruvate-c0 + TPP-c0 -> CO2-c0 + 2-Hydroxyethyl-ThPP-c0 | c 8 | - | HLX50_21900 | -
2-Acetolactate pyruvate-lyase (carboxylating) | 2-Hydroxyethyl-ThPP-c0 + Pyruvate-c0 -> ALCTT-c0 + TPP-c0 | c 8 | - | HLX50_04205 | -
(S)-2-Aceto-2-hydroxybutanoate pyruvate-lyase (carboxylating) | TPP-c0 + 2-Aceto-2-hydroxybutanoate-c0 -> 2-Oxobutyrate-c0 + 2-Hydroxyethyl-ThPP-c0 | c 8 | - | HLX50_08530 or HLX50_11260 or HLX50_17800 | -
pyruvate:2-oxobutanoate acetaldehydetransferase (decarboxylating) | H+-c0 + 2-Oxobutyrate-c0 + Pyruvate-c0 -> CO2-c0 + 2-Aceto-2-hydroxybutanoate-c0 | c 8 | - | HLX50_02670 | -
(R)-Acetoin:NAD+ oxidoreductase | (R)-Acetoin-c0 + NAD-c0 -> H+-c0 + NADH-c0 + DTYL-c0 | c 8 | - | HLX50_05355 or HLX50_09775 or HLX50_10420 or HLX50_18945 or HLX50_19225 | -
(R)-Acetoin:NAD+ oxidoreductase | H+-c0 + NADH-c0 + DTYL-c0 -> (R)-Acetoin-c0 + NAD-c0 | c 8 | - | - | -

Genes: HLX50_21090, HLX50_21900, HLX50_09245, HLX50_05355, HLX50_09775, HLX50_10420, HLX50_18945, HLX50_19225, HLX50_02670, HLX50_04205, HLX50_08530, HLX50_11260, HLX50_17800